Pathway: Histidine metabolism - Bacillus thuringiensis Al Hakam
KEGG pathway btl00340
Organism: Bacillus thuringiensis Al Hakam (Prokaryotes > Bacteria > Bacilli > Bacillus)
Projected from a reference pathway through KEGG orthologs, so not all of it need apply to this organism.
Class: Metabolism > Amino acid metabolism

[Histidine biosynthesis, PRPP => histidine (module M00026, complete in this genome)]
(1) 5-Phospho-alpha-D-ribose 1-diphosphate <=> 1-(5-Phospho-D-ribosyl)-ATP. 1-(5-Phospho-D-ribosyl)-ATP + Diphosphate <=> ATP + 5-Phospho-alpha-D-ribose 1-diphosphate (R01071, EC 2.4.2.17). Catalysed by ATP phosphoribosyltransferase: BALH_1260; ATP phosphoribosyltransferase regulatory subunit: BALH_1259.
(2) 1-(5-Phospho-D-ribosyl)-ATP => Phosphoribosyl-AMP. 1-(5-Phospho-D-ribosyl)-ATP + H2O <=> Phosphoribosyl-AMP + Diphosphate (R04035, EC 3.6.1.31). Catalysed by phosphoribosyl-ATP pyrophosphohydrolase: BALH_1267.
(3) Phosphoribosyl-AMP => 5-(5-Phospho-D-ribosylaminoformimino)-1-(5-phosphoribosyl)-imidazole-4-carboxamide. Phosphoribosyl-AMP + H2O <=> 5-(5-Phospho-D-ribosylaminoformimino)-1-(5-phosphoribosyl)-imidazole-4-carboxamide (R04037, EC 3.5.4.19). Catalysed by phosphoribosyl-AMP cyclohydrolase: BALH_1266.
(4) 5-(5-Phospho-D-ribosylaminoformimino)-1-(5-phosphoribosyl)-imidazole-4-carboxamide <=> N-(5'-Phospho-D-1'-ribulosylformimino)-5-amino-1-(5''-phospho-D-ribosyl)-4-imidazolecarboxamide (R04640, EC 5.3.1.16). Catalysed by phosphoribosylformimino-5-aminoimidazole carboxamide ribotide isomerase: BALH_1264.
(5) N-(5'-Phospho-D-1'-ribulosylformimino)-5-amino-1-(5''-phospho-D-ribosyl)-4-imidazolecarboxamide => D-erythro-1-(Imidazol-4-yl)glycerol 3-phosphate. N-(5'-Phospho-D-1'-ribulosylformimino)-5-amino-1-(5''-phospho-D-ribosyl)-4-imidazolecarboxamide + L-Glutamine <=> D-erythro-1-(Imidazol-4-yl)glycerol 3-phosphate + 1-(5'-Phosphoribosyl)-5-amino-4-imidazolecarboxamide + L-Glutamate (R04558, EC 4.3.2.10). Catalysed by imidazole glycerol-phosphate synthase subunit HisF: BALH_1265; imidazole glycerol-phosphate synthase subunit HisH: BALH_1263.
(6) D-erythro-1-(Imidazol-4-yl)glycerol 3-phosphate => 3-(Imidazol-4-yl)-2-oxopropyl phosphate. D-erythro-1-(Imidazol-4-yl)glycerol 3-phosphate <=> 3-(Imidazol-4-yl)-2-oxopropyl phosphate + H2O (R03457, EC 4.2.1.19). Catalysed by imidazoleglycerol-phosphate dehydratase: BALH_1262.
(7) 3-(Imidazol-4-yl)-2-oxopropyl phosphate <=> L-Histidinol phosphate. L-Histidinol phosphate + 2-Oxoglutarate <=> 3-(Imidazol-4-yl)-2-oxopropyl phosphate + L-Glutamate (R03243, EC 2.6.1.9). Catalysed by histidinol-phosphate aminotransferase: BALH_1372, BALH_2643.
(8) L-Histidinol phosphate => L-Histidinol. L-Histidinol phosphate + H2O <=> L-Histidinol + Orthophosphate (R03013, EC 3.1.3.15). Catalysed by histidinol-phosphatase (PHP family): BALH_1268.
(9) L-Histidinol => L-Histidinal. L-Histidinol + NAD+ <=> L-Histidinal + NADH + H+ (R03012, EC 1.1.1.23). Catalysed by histidinol dehydrogenase: BALH_1261.
(10) L-Histidinal => L-Histidine. L-Histidinal + H2O + NAD+ <=> L-Histidine + NADH + H+ (R01163, EC 1.1.1.23). Catalysed by histidinol dehydrogenase: BALH_1261.

[Histidine degradation, histidine => N-formiminoglutamate => glutamate (module M00045, complete in this genome)]
(1) L-Histidine => Urocanate. L-Histidine <=> Urocanate + Ammonia (R01168, EC 4.3.1.3). Catalysed by histidine ammonia-lyase: BALH_3287.
(2) Urocanate => 4-Imidazolone-5-propanoate. 4-Imidazolone-5-propanoate <=> Urocanate + H2O (R02914, EC 4.2.1.49). Catalysed by urocanate hydratase: BALH_3286.
(3) 4-Imidazolone-5-propanoate => N-Formimino-L-glutamate. 4-Imidazolone-5-propanoate + H2O <=> N-Formimino-L-glutamate (R02288, EC 3.5.2.7). Catalysed by imidazolonepropionase: hutI (BALH_3285).
(4) N-Formimino-L-glutamate => N-Formyl-L-glutamate. Reaction R02286. No gene is listed for this step.
(5) N-Formyl-L-glutamate => L-Glutamate. Reaction R00525. No gene is listed for this step.
  Alternative to steps 4-5: N-Formimino-L-glutamate => L-Glutamate. N-Formimino-L-glutamate + H2O <=> L-Glutamate + Formamide (R02285, EC 3.5.3.8). Catalysed by formiminoglutamase: hutG (BALH_3284).

[Further reactions]
  Imidazole-4-acetaldehyde => Imidazole-4-acetate. Imidazole-4-acetaldehyde + NAD+ + H2O <=> Imidazole-4-acetate + NADH + H+ (R04065, EC 1.2.1.3). Catalysed by aldehyde dehydrogenase (NAD+): BALH_1146, BALH_2540, BALH_3195.

[Compounds on the reference map, across all species]
L-Glutamate; 2-Oxoglutarate; L-Aspartate; 5-Phospho-alpha-D-ribose 1-diphosphate; L-Histidine; Carnosine; Histamine; N-Formimino-L-glutamate; Urocanate; L-Histidinol; N-Formyl-L-aspartate; N-Formyl-L-glutamate; L-Histidinol phosphate; N(pi)-Methyl-L-histidine; beta-Alanyl-N(pi)-methyl-L-histidine; 3-(Imidazol-4-yl)-2-oxopropyl phosphate; L-Histidinal; 1-(5-Phospho-D-ribosyl)-ATP; Phosphoribosyl-AMP; Imidazole-4-acetate; Imidazol-5-yl-pyruvate; N-Formimino-L-aspartate; 4-Imidazolone-5-propanoate; 1-(5-Phosphoribosyl)imidazole-4-acetate; D-erythro-1-(Imidazol-4-yl)glycerol 3-phosphate; 1-(5'-Phosphoribosyl)-5-amino-4-imidazolecarboxamide; 5-(5-Phospho-D-ribosylaminoformimino)-1-(5-phosphoribosyl)-imidazole-4-carboxamide; N-(5'-Phospho-D-1'-ribulosylformimino)-5-amino-1-(5''-phospho-D-ribosyl)-4-imidazolecarboxamide; N-Methylhistamine; Imidazole-4-acetaldehyde; (1-Ribosylimidazole)-4-acetate; 4-Imidazolone-5-acetate; 4-(beta-Acetylaminoethyl)imidazole; Hydantoin-5-propionate; Imidazole lactate; Ergothioneine; Thiourocanic acid; 4-Oxoglutaramate; Hercynine; Methylimidazole acetaldehyde; Methylimidazoleacetic acid; N-Carbamyl-L-glutamate; Isoglutamine; Formylisoglutamine; Dihydrourocanate; S-(Hercyn-2-yl)-L-cysteine S-oxide; gamma-L-Glutamyl-S-(hercyn-2-yl)-L-cysteine S-oxide

[Modules complete in this genome]
  Histidine biosynthesis, PRPP => histidine (M00026)
  Histidine degradation, histidine => N-formiminoglutamate => glutamate (M00045)

[Related pathways]
  Pentose phosphate pathway; Purine metabolism; Alanine, aspartate and glutamate metabolism
